Cell Envelope Biosynthesis in an organism or community that the file does not name
Subsystem of SRR9206143.asm1 (Gibbons-Lab/2021_microbiome_course_data), a genome-scale metabolic model of an organism or community that the file does not name. It holds 44 reactions and 32 genes.
The model file names no subsystems; reactions are grouped by the subsystem or pathway that their identifiers have in BiGG, VMH, KEGG or MetaCyc, so a group may be only a fragment of its pathway.

reaction | equation | compartment | EC | gene rule | PMID
3-hydroxyacyl-[acyl-carrier-protein] dehydratase (n-C8:0) | (R)-3-Hydroxyoctanoyl-[acyl-carrier protein] → H2O + Trans-Oct-2-enoyl-[acyl-carrier protein] | cytosol | 2.3.1.-, 2.3.1.85, 2.3.1.86, 4.2.1.58, 4.2.1.59, 4.2.1.61 | k141_13_10 | -
Enoyl-[acyl-carrier-protein] reductase (NADH) (n-C8:0) | H+ + NADH + Trans-Oct-2-enoyl-[acyl-carrier protein] → NAD+ + Octanoyl-ACP (n-C8:0ACP) | cytosol | 2.3.1.- | k141_119_14 | -
Fatty-acyl-ACP hydrolase | H2O + Octanoyl-ACP (n-C8:0ACP) → Acyl carrier protein + H+ + Octanoate (n-C8:0) | cytosol | 3.1.2.21 | - | -
Acyl-[acyl-carrier-protein] synthetase  (n-C14:1) | Acyl carrier protein + ATP + Tetradecenoate (n-C14:1) → AMP + Diphosphate + Cis-tetradec-7-enoyl-[acyl-carrier protein] (n-C14:1) | cytosol | 6.2.1.20 | k141_141_68 or k141_15_74 or (k141_141_68 and k141_37_99) | -
Acyl-[acyl-carrier-protein] synthetase  (n-C16:1) | Acyl carrier protein + ATP + Hexadecenoate (n-C16:1) → AMP + Cis-hexadec-9-enoyl-[acyl-carrier protein] (n-C16:1) + Diphosphate | cytosol | - | k141_141_68 or k141_15_74 or (k141_141_68 and k141_37_99) | -
Acyl-[acyl-carrier-protein] synthetase  (n-C12:0) | Acyl carrier protein + ATP + Dodecanoate (n-C12:0) → AMP + Dodecanoyl-ACP (n-C12:0ACP) + Diphosphate | cytosol | 6.2.1. | k141_141_68 or k141_15_74 or (k141_141_68 and k141_37_99) | -
Acyl-[acyl-carrier-protein] synthetase  (n-C8:0) | Acyl carrier protein + ATP + Octanoate (n-C8:0) → AMP + Octanoyl-ACP (n-C8:0ACP) + Diphosphate | cytosol | 6.2.1. | k141_141_68 or k141_15_74 or (k141_141_68 and k141_37_99) | -
D-alanine-D-alanine ligase (reversible) | 2 D-Alanine + ATP ⇌ ADP + D-Alanyl-D-alanine + H+ + Phosphate | cytosol | 6.3.2.4 | k141_58_6 | -
UDP-N-acetylmuramoyl-L-alanyl-D-glutamyl-meso-2,6-diaminopimeloyl-D-alanyl-D-alanine synthetase | D-Alanyl-D-alanine + ATP + UDP-N-acetylmuramoyl-L-alanyl-D-gamma-glutamyl-meso-2,6-diaminopimelate → ADP + H+ + Phosphate + UDP-N-acetylmuramoyl-L-alanyl-D-glutamyl-meso-2,6-diaminopimeloyl-D-alanyl-D-alanine | cytosol | 6.3.2.10 | k141_58_49 | -
Phospho-N-acetylmuramoyl-pentapeptide-transferase (meso-2,6-diaminopimelate) | Undecaprenyl phosphate + UDP-N-acetylmuramoyl-L-alanyl-D-glutamyl-meso-2,6-diaminopimeloyl-D-alanyl-D-alanine → Undecaprenyl-diphospho-N-acetylmuramoyl-L-alanyl-D-glutamyl-meso-2,6-diaminopimeloyl-D-alanyl-D-alanine + UMP | cytosol | 2.7.8.13 | k141_134_9 | -
UDP-N-acetylglucosamine-N-acetylmuramyl-(pentapeptide)pyrophosphoryl-undecaprenol N-acetylglucosamine transferase | UDP-N-acetyl-D-glucosamine + Undecaprenyl-diphospho-N-acetylmuramoyl-L-alanyl-D-glutamyl-meso-2,6-diaminopimeloyl-D-alanyl-D-alanine → H+ + Undecaprenyl-diphospho-N-acetylmuramoyl-(N-acetylglucosamine)-L-ala-D-glu-meso-2,6-diaminopimeloyl-D-ala-D-ala + UDP | cytosol | 2.4.1.227 | k141_134_6 | -
Fatty-acid-CoA ligase (decanoate transport via vectoral Co-A coupling) | ATP [cytosol] + CoA [cytosol] + Decanoate (n-C10:0) [periplasm] + H+ [periplasm] → AMP [cytosol] + Decanoyl-CoA (n-C10:0CoA) [cytosol] + H+ [cytosol] + Diphosphate [cytosol] | several | - | k141_15_74 or k141_18_143 or k141_53_6 or k141_76_88 | -
Fatty-acid-CoA thioesterase (decanoate) | Decanoyl-CoA (n-C10:0CoA) + H2O → CoA + Decanoate (n-C10:0) + H+ | cytosol | 3.1.2.2 | - | -
Fatty-acid-CoA ligase (dodecanoate transport via vectoral Co-A coupling) | ATP [cytosol] + CoA [cytosol] + Dodecanoate (n-C12:0) [periplasm] + H+ [periplasm] → AMP [cytosol] + Dodecanoyl-CoA (n-C12:0CoA) [cytosol] + H+ [cytosol] + Diphosphate [cytosol] | several | - | k141_15_74 or k141_18_143 or k141_53_6 or k141_76_88 | -
Fatty-acid-CoA thioesterase (dodecanoate) | Dodecanoyl-CoA (n-C12:0CoA) + H2O → CoA + Dodecanoate (n-C12:0) + H+ | cytosol | 3.1.2.2 | - | -
Fatty-acid-CoA ligase (tetradecanoate transport via vectoral Co-A coupling) | ATP [cytosol] + CoA [cytosol] + H+ [periplasm] + Tetradecanoate (n-C14:0) [periplasm] → AMP [cytosol] + H+ [cytosol] + Diphosphate [cytosol] + Tetradecanoyl-CoA (n-C14:0CoA) [cytosol] | several | - | k141_15_74 or k141_18_143 or k141_53_6 or k141_76_88 | -
Fatty-acid-CoA thioesterase (tetradecanoate) | H2O + Tetradecanoyl-CoA (n-C14:0CoA) → CoA + H+ + Tetradecanoate (n-C14:0) | cytosol | 3.1.2.2 | - | -
Fatty-acid-CoA ligase (tetradecenoate transport via vectoral Co-A coupling) | ATP [cytosol] + CoA [cytosol] + H+ [periplasm] + Tetradecenoate (n-C14:1) [periplasm] → AMP [cytosol] + H+ [cytosol] + Diphosphate [cytosol] + Tetradecenoyl-CoA (n-C14:1CoA) [cytosol] | several | - | k141_15_74 or k141_18_143 or k141_53_6 or k141_76_88 | -
Fatty-acid-CoA thioesterase (tetradecenoate) | H2O + Tetradecenoyl-CoA (n-C14:1CoA) → CoA + H+ + Tetradecenoate (n-C14:1) | cytosol | - | - | -
Fatty-acid-CoA ligase (hexadecanoate transport via vectoral Co-A coupling) | ATP [cytosol] + CoA [cytosol] + H+ [periplasm] + Hexadecanoate (n-C16:0) [periplasm] → AMP [cytosol] + H+ [cytosol] + Palmitoyl-CoA (n-C16:0CoA) [cytosol] + Diphosphate [cytosol] | several | - | k141_15_74 or k141_18_143 or k141_53_6 or k141_76_88 | -
Fatty-acid-CoA thioesterase (hexadecanoate) | H2O + Palmitoyl-CoA (n-C16:0CoA) → CoA + H+ + Hexadecanoate (n-C16:0) | cytosol | 3.1.2.2, 3.1.2.22 | - | -
Fatty-acid-CoA ligase (hexadecenoate transport via vectoral Co-A coupling) | ATP [cytosol] + CoA [cytosol] + H+ [periplasm] + Hexadecenoate (n-C16:1) [periplasm] → AMP [cytosol] + H+ [cytosol] + Hexadecenoyl-CoA (n-C16:1CoA) [cytosol] + Diphosphate [cytosol] | several | - | k141_15_74 or k141_18_143 or k141_53_6 or k141_76_88 | -
Fatty-acid-CoA thioesterase (hexadecenoate) | H2O + Hexadecenoyl-CoA (n-C16:1CoA) → CoA + H+ + Hexadecenoate (n-C16:1) | cytosol | - | - | -
Fatty-acid-CoA ligase (octadecanoate transport via vectoral Co-A coupling) | ATP [cytosol] + CoA [cytosol] + H+ [periplasm] + Octadecanoate (n-C18:0) [periplasm] → AMP [cytosol] + H+ [cytosol] + Diphosphate [cytosol] + Stearoyl-CoA (n-C18:0CoA) [cytosol] | several | - | k141_15_74 or k141_18_143 or k141_53_6 or k141_76_88 | -
Fatty-acid-CoA thioesterase (octadecanoate) | H2O + Stearoyl-CoA (n-C18:0CoA) → CoA + H+ + Octadecanoate (n-C18:0) | cytosol | 3.1.2.2 | - | -
Fatty-acid-CoA ligase (octadecenoate transport via vectoral Co-A coupling) | ATP [cytosol] + CoA [cytosol] + H+ [periplasm] + Octadecenoate (n-C18:1) [periplasm] → AMP [cytosol] + H+ [cytosol] + Octadecenoyl-CoA (n-C18:1CoA) [cytosol] + Diphosphate [cytosol] | several | - | k141_15_74 or k141_18_143 or k141_53_6 or k141_76_88 | -
Fatty-acid-CoA thioesterase (octadecenoate) | H2O + Octadecenoyl-CoA (n-C18:1CoA) → CoA + H+ + Octadecenoate (n-C18:1) | cytosol | - | - | -
Fatty-acid-CoA ligase (hexanoate transport via vectoral Co-A coupling) | ATP [cytosol] + CoA [cytosol] + H+ [periplasm] + Hexanoate (n-C6:0) [periplasm] → AMP [cytosol] + H+ [cytosol] + Hexanoyl-CoA (n-C6:0CoA) [cytosol] + Diphosphate [cytosol] | several | - | k141_15_74 or k141_18_143 or k141_53_6 or k141_76_88 | -
Fatty-acid-CoA ligase (octanoate transport via vectoral Co-A coupling) | ATP [cytosol] + CoA [cytosol] + H+ [periplasm] + Octanoate (n-C8:0) [periplasm] → AMP [cytosol] + H+ [cytosol] + Octanoyl-CoA (n-C8:0CoA) [cytosol] + Diphosphate [cytosol] | several | - | k141_15_74 or k141_18_143 or k141_53_6 or k141_76_88 | -
Glucosamine-1-phosphate N-acetyltransferase | Acetyl-CoA + D-Glucosamine 1-phosphate → N-Acetyl-D-glucosamine 1-phosphate + CoA + H+ | cytosol | 2.3.1.157, 2.3.1.4 | k141_110_58 or k141_119_134 or k141_140_38 or k141_73_124 | -
UDP-N-acetylglucosamine diphosphorylase | N-Acetyl-D-glucosamine 1-phosphate + H+ + UTP → Diphosphate + UDP-N-acetyl-D-glucosamine | cytosol | 2.7.7.23 | k141_110_58 or k141_119_134 or k141_140_38 or k141_73_124 | -
UDP-N-acetylglucosamine 1-carboxyvinyltransferase | Phosphoenolpyruvate + UDP-N-acetyl-D-glucosamine → Phosphate + UDP-N-acetyl-3-O-(1-carboxyvinyl)-D-glucosamine | cytosol | 2.5.1.7 | k141_67_36 | -
UDP-N-acetylenolpyruvoylglucosamine reductase | H+ + NADPH + UDP-N-acetyl-3-O-(1-carboxyvinyl)-D-glucosamine → NADP+ + UDP-N-acetylmuramate | cytosol | 1.3.1.98 | k141_73_12 | -
UDP-N-acetylmuramoyl-L-alanine synthetase | L-Alanine + ATP + UDP-N-acetylmuramate → ADP + H+ + Phosphate + UDP-N-acetylmuramoyl-L-alanine | cytosol | 6.3.2.8 | k141_134_5 or k141_134_8 | -
UDP-N-acetylmuramoyl-L-alanyl-D-glutamate synthetase | ATP + D-Glutamate + UDP-N-acetylmuramoyl-L-alanine → ADP + H+ + Phosphate + UDP-N-acetylmuramoyl-L-alanyl-D-glutamate | cytosol | 6.3.2.9 | k141_134_8 | -
UDP-N-acetylmuramoyl-L-alanyl-D-glutamyl-meso-2,6-diaminopimelate synthetase | Meso-2,6-Diaminoheptanedioate + ATP + UDP-N-acetylmuramoyl-L-alanyl-D-glutamate → ADP + H+ + Phosphate + UDP-N-acetylmuramoyl-L-alanyl-D-gamma-glutamyl-meso-2,6-diaminopimelate | cytosol | 6.3.2.13 | k141_134_10 | -
UTP-glucose-1-phosphate uridylyltransferase (irreversible) | D-Glucose 1-phosphate + H+ + UTP → Diphosphate + UDPglucose | cytosol | 2.7.7.64, 2.7.7.9 | k141_119_134 or k141_140_47 | -
Glutamine-fructose-6-phosphate transaminase | D-Fructose 6-phosphate + L-Glutamine → D-Glucosamine 6-phosphate + L-Glutamate | cytosol | 2.6.1.16 | k141_140_58 | -
Phosphoglucosamine mutase | D-Glucosamine 1-phosphate ⇌ D-Glucosamine 6-phosphate | cytosol | 5.4.2.10 | k141_119_5 or k141_31_103 | -
Glutamate racemase | D-Glutamate ⇌ L-Glutamate | cytosol | 5.1.1.3 | k141_18_184 | -
Mannose-1-phosphate guanylyltransferase (GDP) | GDP + H+ + D-Mannose 1-phosphate → GDP-D-mannose + Phosphate | cytosol | 2.7.7.22 | k141_103_61 or k141_140_32 or k141_53_5 | -
Myo-inositol 1-phosphatase | H2O + 1D-myo-Inositol 1-phosphate → Myo-Inositol + Phosphate | cytosol | 3.1.3.25 | k141_53_39 | -
Undecaprenyl-diphosphatase | H2O + Undecaprenyl diphosphate → H+ + Phosphate + Undecaprenyl phosphate | cytosol | - | k141_127_97 or k141_84_24 | -
Undecaprenyl-diphosphatase (periplasm) | H2O + Undecaprenyl diphosphate → H+ + Phosphate + Undecaprenyl phosphate | extracellular space | - | k141_127_97 | -